Phosphonate and phosphinate metabolism in Lactiplantibacillus plantarum
Subsystem of Lactobacillus plantarum strain I08 (Tjmoutinho/Lactobacillus), a genome-scale metabolic model of Lactiplantibacillus plantarum. It holds 3 reactions and 3 genes.
The model file names no subsystems; reactions are grouped by the subsystem or pathway that their identifiers have in BiGG, VMH, KEGG or MetaCyc, so a group may be only a fragment of its pathway.

1. CTP:ethanolamine-phosphate cytidylyltransferase, EC 2.7.7.14
   CTP + Ciliatine <=> PPi + H+ + CMPciliatine  (cytosol)
   Genes: 1590_._340_._peg_._546

2. (2-Aminoethyl)phosphonate:pyruvate aminotransferase, EC 2.6.1.37
   Pyruvate + Ciliatine <=> L-Alanine + Phosphonoacetaldehyde  (cytosol)
   Genes: 1590_._340_._peg_._941

3. 2-Phosphonoacetaldehyde phosphonohydrolase, EC 3.11.1.1
   H2O + Phosphonoacetaldehyde => Phosphate + H+ + Acetaldehyde  (cytosol)
   Genes: 1590_._340_._peg_._942

Genes: 1590_._340_._peg_._546, 1590_._340_._peg_._942, 1590_._340_._peg_._941